Metabolic pathways - Xanthomonas graminis (part 5 of 5)
KEGG pathway xgm01100
Organism: Xanthomonas graminis (Prokaryotes > Bacteria > other Gammaproteobacteria > Xanthomonas)
Projected from a reference pathway through KEGG orthologs, so not all of it need apply to this organism.
Only part of this genome's gene assignments is listed here.

[Further reactions]
- 1-Phosphatidyl-D-myo-inositol <=> Inositol 1-phosphate. 1-Phosphatidyl-D-myo-inositol + H2O <=> Inositol 1-phosphate + 1,2-Diacyl-sn-glycerol (R03332, EC 3.1.4.3). Catalysed by phospholipase C: KFS84_15010.
- 2-Polyprenyl-6-methoxyphenol <=> 2-Polyprenyl-6-methoxy-1,4-benzoquinone. 2-Polyprenyl-6-methoxyphenol + Oxygen <=> 2-Polyprenyl-6-methoxy-1,4-benzoquinone + H2O (R08773, EC 1.14.13.-). Catalysed by 2-octaprenyl-6-methoxyphenol hydroxylase: ubiH.
- 2-Polyprenyl-6-methoxy-1,4-benzoquinone <=> 2-Polyprenyl-3-methyl-6-methoxy-1,4-benzoquinone. 2-Polyprenyl-6-methoxy-1,4-benzoquinone + S-Adenosyl-L-methionine <=> 2-Polyprenyl-3-methyl-6-methoxy-1,4-benzoquinone + S-Adenosyl-L-homocysteine (R08774). Catalysed by demethylmenaquinone methyltransferase / 2-methoxy-6-polyprenyl-1,4-benzoquinol methylase: ubiE.
- 2-Polyprenyl-3-methyl-6-methoxy-1,4-benzoquinone <=> 2-Polyprenyl-3-methyl-5-hydroxy-6-methoxy-1,4-benzoquinone. 2-Polyprenyl-3-methyl-6-methoxy-1,4-benzoquinone + Reduced acceptor + Oxygen <=> 2-Polyprenyl-3-methyl-5-hydroxy-6-methoxy-1,4-benzoquinone + Acceptor + H2O (R08775, EC 1.14.13.-). Catalysed by 3-demethoxyubiquinol 3-hydroxylase: KFS84_16500.
- Links Ubiquinol and Ubiquinone. 2 Ubiquinol + Oxygen + 4 H+ <=> 2 Ubiquinone + 2 H2O + 4 H+ (R11325, EC 7.1.1.7). Catalysed by cytochrome bd ubiquinol oxidase subunit II: cydB (KFS84_00260), cydB (KFS84_08070).
- Links Ubiquinol and Ubiquinone. 2 Ubiquinol + Oxygen + 8 H+ <=> 2 Ubiquinone + 2 H2O + 8 H+ (R11335, EC 7.1.1.3). Catalysed by cytochrome o ubiquinol oxidase subunit II: cyoA (KFS84_14585); cytochrome o ubiquinol oxidase subunit I: cyoB (KFS84_14580).
- L-Homocysteine <=> L-Methionine. S-Methyl-L-methionine + L-Homocysteine <=> 2 L-Methionine (R11063, EC 2.1.1.10). Catalysed by homocysteine S-methyltransferase: mmuM (KFS84_13660).
- UDP-N-acetylmuramoyl-L-alanyl-gamma-D-glutamyl-meso-2,6-diaminopimelate <=> UDP-N-acetylmuramoyl-L-alanyl-D-glutamyl-6-carboxy-L-lysyl-D-alanyl-D-alanine. ATP + UDP-N-acetylmuramoyl-L-alanyl-gamma-D-glutamyl-meso-2,6-diaminopimelate + D-Alanyl-D-alanine <=> ADP + Orthophosphate + UDP-N-acetylmuramoyl-L-alanyl-D-glutamyl-6-carboxy-L-lysyl-D-alanyl-D-alanine (R04617, EC 6.3.2.10). Catalysed by UDP-N-acetylmuramoyl-tripeptide--D-alanyl-D-alanine ligase: murF (KFS84_16865).
- UDP-N-acetylmuramoyl-L-alanyl-D-glutamyl-6-carboxy-L-lysyl-D-alanyl-D-alanine <=> Undecaprenyl-diphospho-N-acetylmuramoyl-L-alanyl-D-glutamyl-meso-2,6-diaminopimeloyl-D-alanyl-D-alanine. UDP-N-acetylmuramoyl-L-alanyl-D-glutamyl-6-carboxy-L-lysyl-D-alanyl-D-alanine + di-trans,poly-cis-Undecaprenyl phosphate <=> UMP + Undecaprenyl-diphospho-N-acetylmuramoyl-L-alanyl-D-glutamyl-meso-2,6-diaminopimeloyl-D-alanyl-D-alanine (R05630, EC 2.7.8.13). Catalysed by phospho-N-acetylmuramoyl-pentapeptide-transferase: mraY (KFS84_16860).
- UDP-glucose <=> D-Glucose 1-phosphate. UDP-glucose + H2O <=> UMP + D-Glucose 1-phosphate (R00287, EC 3.6.1.9). Catalysed by nucleoside triphosphate diphosphatase: mazG.
- alpha,alpha-Trehalose <=> D-Glucose. alpha,alpha-Trehalose + H2O <=> 2 D-Glucose (R00010, EC 3.2.1.28). Catalysed by alpha,alpha-trehalase: treA (KFS84_00625).
- alpha,alpha'-Trehalose 6-phosphate <=> alpha,alpha-Trehalose. alpha,alpha'-Trehalose 6-phosphate + H2O <=> alpha,alpha-Trehalose + Orthophosphate (R02778, EC 3.1.3.12). Catalysed by trehalose 6-phosphate phosphatase: otsB (KFS84_15190).
- Cellobiose <=> D-Glucose. Cellobiose + H2O <=> 2 D-Glucose (R00306, EC 3.2.1.21). Catalysed by beta-glucosidase: KFS84_03410, KFS84_07025, KFS84_10640, KFS84_11655, KFS84_19540.
- Cellulose <=> Cellodextrin. Cellulose + H2O <=> Cellulose + Cellodextrin (R11307, EC 3.2.1.4). Catalysed by endoglucanase: KFS84_00615, KFS84_07785.
- Cellodextrin <=> Cellobiose. Cellodextrin + (n-2) H2O <=> (n-2) D-Glucose + Cellobiose (R02887, EC 3.2.1.21). Catalysed by beta-glucosidase: KFS84_03410, KFS84_07025, KFS84_10640, KFS84_11655, KFS84_19540.
- Cellodextrin <=> Cellobiose (R11308, EC 3.2.1.4). Catalysed by endoglucanase: KFS84_00615, KFS84_07785.
- beta-D-Glucoside <=> D-Glucose. beta-D-Glucoside + H2O <=> D-Glucose + ROH (R03527, EC 3.2.1.21). Catalysed by beta-glucosidase: KFS84_03410, KFS84_07025, KFS84_10640, KFS84_11655, KFS84_19540.
- 2,5-Dioxopentanoate <=> 2-Oxoglutarate. 2,5-Dioxopentanoate + NAD+ + H2O <=> 2-Oxoglutarate + NADH + H+ (R11768, EC 1.2.1.-). Catalysed by alpha-ketoglutaric semialdehyde dehydrogenase: KFS84_14320.
- L-Arabinonate <=> 2-Dehydro-3-deoxy-L-arabinonate. L-Arabinonate <=> 2-Dehydro-3-deoxy-L-arabinonate + H2O (R02522, EC 4.2.1.25). Catalysed by L-arabonate dehydrase: KFS84_14340.
- L-Formylkynurenine <=> Formylanthranilate. L-Formylkynurenine + H2O <=> Formylanthranilate + L-Alanine (R03936, EC 3.7.1.3). Catalysed by kynureninase: kynU.
- Anthranilate <=> L-Kynurenine. L-Kynurenine + H2O <=> Anthranilate + L-Alanine (R00987, EC 3.7.1.3). Catalysed by kynureninase: kynU.
- 3-Hydroxyanthranilate <=> Cinnavalininate. 2 3-Hydroxyanthranilate + 4 Oxygen <=> Cinnavalininate + 2 Superoxide + 2 Hydrogen peroxide + 2 H+ (R02670, EC 1.11.1.21). Catalysed by catalase-peroxidase: katG.
- Nicotinate D-ribonucleotide <=> Nicotinate. Nicotinate D-ribonucleotide + Diphosphate + ADP + Orthophosphate <=> Nicotinate + 5-Phospho-alpha-D-ribose 1-diphosphate + ATP + H2O + H+ (R01724, EC 6.3.4.21). Catalysed by nicotinate phosphoribosyltransferase: pncB (KFS84_17110).
- Nicotinate D-ribonucleotide <=> Deamino-NAD+. Deamino-NAD+ + H2O <=> AMP + Nicotinate D-ribonucleotide (R03004, EC 3.6.1.22, 3.6.1.9). Catalysed by NAD+ diphosphatase: nudC (KFS84_01670); nucleoside triphosphate diphosphatase: mazG.
- Nicotinate D-ribonucleotide <=> Nicotinate D-ribonucleoside. Nicotinate D-ribonucleotide + H2O <=> Nicotinate D-ribonucleoside + Orthophosphate (R03346, EC 3.1.3.5). Catalysed by 5'/3'-nucleotidase: surE.
- dGDP <=> dGTP. dGTP + Pyruvate <=> dGDP + Phosphoenolpyruvate (R01858, EC 2.7.1.40). Catalysed by pyruvate kinase: pyk.
- dGDP <=> dGMP. ATP + dGMP <=> ADP + dGDP (R02090, EC 2.7.4.8). Catalysed by guanylate kinase: gmk.
- dCDP <=> dCMP. ATP + dCMP <=> ADP + dCDP (R01665, EC 2.7.4.25). Catalysed by CMP/dCMP kinase: cmk.
- Links Enzyme N6-(lipoyl)lysine + 4-Methyl-2-oxopentanoate and [Dihydrolipoyllysine-residue (2-methylpropanoyl)transferase] S-(3-methylbutanoyl)dihydrolipoyllysine. 4-Methyl-2-oxopentanoate + Enzyme N6-(lipoyl)lysine <=> [Dihydrolipoyllysine-residue (2-methylpropanoyl)transferase] S-(3-methylbutanoyl)dihydrolipoyllysine + CO2 (R01702, EC 1.2.4.4). Catalysed by 2-oxoisovalerate dehydrogenase E1 component subunit alpha: pdhA.
- L-Alanine <=> D-Alanine (R00401, EC 5.1.1.1). Catalysed by alanine racemase: alr (KFS84_02690).
- Indole <=> L-Tryptophan. L-Serine + Indole <=> L-Tryptophan + H2O (R00674, EC 4.2.1.20). Catalysed by tryptophan synthase alpha chain: trpA.
- Pyridoxal phosphate <=> Pyridoxamine phosphate. Pyridoxamine phosphate + H2O + Oxygen <=> Pyridoxal phosphate + Ammonia + Hydrogen peroxide (R00277, EC 1.4.3.5). Catalysed by pyridoxamine 5'-phosphate oxidase: pdxH.
- 2-Dehydro-3-deoxy-D-gluconate <=> (4S)-4,6-Dihydroxy-2,5-dioxohexanoate. 2-Dehydro-3-deoxy-D-gluconate + NAD+ <=> (4S)-4,6-Dihydroxy-2,5-dioxohexanoate + NADH + H+ (R01542, EC 1.1.1.127). Catalysed by 2-dehydro-3-deoxy-D-gluconate 5-dehydrogenase: kduD (KFS84_02885).
- dTTP <=> dTMP. dTTP + H2O <=> dTMP + Diphosphate (R11323, EC 3.6.1.9, 3.6.1.-). Catalysed by nucleoside triphosphate diphosphatase: mazG; nucleoside triphosphate pyrophosphatase: maf.
- Thymidine <=> dTMP. dTMP + H2O <=> Thymidine + Orthophosphate (R01569, EC 3.1.3.5, 3.1.3.-). Catalysed by 5'/3'-nucleotidase: surE; pyrimidine 5'-nucleotidase: yjjG.
- 7,8-Diaminononanoate <=> 8-Amino-7-(carboxyamino)nonanoate. 7,8-Diaminononanoate + CO2 <=> 8-Amino-7-(carboxyamino)nonanoate (R12933, EC 6.3.3.3). Catalysed by dethiobiotin synthetase: bioD.
- 3-Hydroxypimeloyl-CoA <=> 3-Oxopimeloyl-CoA. 3-Hydroxypimeloyl-CoA + NAD+ <=> 3-Oxopimeloyl-CoA + NADH + H+ (R05305, EC 1.1.1.35). Catalysed by 3-hydroxyacyl-CoA dehydrogenase / enoyl-CoA hydratase / 3-hydroxybutyryl-CoA epimerase: KFS84_14130.
- Biotin <=> Biotinyl-5'-AMP. ATP + Biotin <=> Diphosphate + Biotinyl-5'-AMP (R01074, EC 6.3.4.15). Catalysed by BirA family transcriptional regulator, biotin operon repressor / biotin---[acetyl-CoA-carboxylase] ligase: birA (KFS84_01035).
- Biotinyl-5'-AMP <=> Holo-[carboxylase]. Biotinyl-5'-AMP + Apo-[carboxylase] <=> AMP + Holo-[carboxylase] (R05145, EC 6.3.4.15). Catalysed by BirA family transcriptional regulator, biotin operon repressor / biotin---[acetyl-CoA-carboxylase] ligase: birA.
- HCO3- <=> CO2. HCO3- + H+ <=> CO2 + H2O (R10092, EC 4.2.1.1). Catalysed by carbonic anhydrase: KFS84_08570.
- alpha-Maltose 1-phosphate <=> Amylose. alpha-Maltose 1-phosphate + Amylose(n) <=> Orthophosphate + Amylose(n+2) (R09994, EC 2.4.99.16). Catalysed by starch synthase (maltosyl-transferring): KFS84_18120.
- Starch <=> Dextrin. Starch <=> Dextrin + Maltose (R02112, EC 3.2.1.1). Catalysed by maltose alpha-D-glucosyltransferase / alpha-amylase: treS (KFS84_18115).
- Maltodextrin <=> Maltose. Maltodextrin + H2O <=> Maltose (R11262, EC 3.2.1.1). Catalysed by maltose alpha-D-glucosyltransferase / alpha-amylase: treS.
- Maltose <=> alpha,alpha-Trehalose (R01557, EC 5.4.99.16). Catalysed by maltose alpha-D-glucosyltransferase / alpha-amylase: treS.
- Maltose <=> D-Glucose. Amylose + n D-Glucose <=> n Maltose (R05196, EC 2.4.1.25). Catalysed by 4-alpha-glucanotransferase: malQ.
- S-Adenosyl-L-homocysteine <=> S-Inosyl-L-homocysteine. S-Adenosyl-L-homocysteine + H2O <=> S-Inosyl-L-homocysteine + Ammonia (R00193, EC 3.5.4.28). Catalysed by 5-methylthioadenosine/S-adenosylhomocysteine deaminase: KFS84_07875.
- Naringenin <=> Naringenin 7-O-beta-D-glucoside. Naringenin 7-O-beta-D-glucoside + H2O <=> Naringenin + beta-D-Glucose (R13081, EC 3.2.1.21). Catalysed by beta-glucosidase: KFS84_03410, KFS84_07025, KFS84_10640, KFS84_11655, KFS84_19540.
- (S)-4-Hydroxymandelonitrile <=> Dhurrin. Dhurrin + H2O <=> (S)-4-Hydroxymandelonitrile + beta-D-Glucose (R10035, EC 3.2.1.21). Catalysed by beta-glucosidase: KFS84_03410, KFS84_07025, KFS84_10640, KFS84_11655, KFS84_19540.
- Formaldehyde <=> S-(Hydroxymethyl)glutathione. Glutathione + Formaldehyde <=> S-(Hydroxymethyl)glutathione (R06982, EC 4.4.1.22). Catalysed by S-(hydroxymethyl)glutathione synthase: gfa (KFS84_04240).
- S-(Hydroxymethyl)glutathione <=> S-Formylglutathione. S-(Hydroxymethyl)glutathione + NAD+ <=> S-Formylglutathione + NADH + H+ (R06983, EC 1.1.1.284). Catalysed by S-(hydroxymethyl)glutathione dehydrogenase / alcohol dehydrogenase: KFS84_03815.
- S-Formylglutathione <=> Formate. S-Formylglutathione + H2O <=> Formate + Glutathione (R00527, EC 3.1.2.12). Catalysed by S-formylglutathione hydrolase: fghA (KFS84_04245).
- Propanoate <=> Propanoyl-CoA. ATP + Propanoate + CoA <=> AMP + Diphosphate + Propanoyl-CoA (R00925, EC 6.2.1.17). Catalysed by propionyl-CoA synthetase: prpE (KFS84_05160).
- D-Tagatose 6-phosphate <=> D-Tagatose 1,6-bisphosphate. D-Tagatose 6-phosphate + ATP <=> D-Tagatose 1,6-bisphosphate + ADP (R03236, EC 2.7.1.11). Catalysed by ATP-dependent phosphofructokinase / diphosphate-dependent phosphofructokinase: KFS84_04700.
- 3,4-Dihydroxymandelaldehyde <=> 3,4-Dihydroxyphenylethyleneglycol. 3,4-Dihydroxyphenylethyleneglycol + NAD+ <=> 3,4-Dihydroxymandelaldehyde + NADH + H+ (R04880, EC 1.1.1.1). Catalysed by S-(hydroxymethyl)glutathione dehydrogenase / alcohol dehydrogenase: KFS84_03815; alcohol dehydrogenase, propanol-preferring: adhP.
- L-Glutamate 5-semialdehyde <=> L-Glutamate. L-Glutamate 5-semialdehyde + NAD+ + H2O <=> L-Glutamate + NADH + H+ (R00245, EC 1.2.1.88). Catalysed by RHH-type transcriptional regulator, proline utilization regulon repressor / proline dehydrogenase / delta 1-pyrroline-5-carboxylate dehydrogenase: putA.
- 3'-Phosphoadenylyl sulfate <=> Adenylyl sulfate. 3'-Phosphoadenylyl sulfate + H2O <=> Adenylyl sulfate + Orthophosphate (R00508, EC 3.1.3.7). Catalysed by 3'(2'), 5'-bisphosphate nucleotidase: cysQ (KFS84_07115).
- sn-Glycerol 3-phosphate <=> Glycerol. ATP + Glycerol <=> ADP + sn-Glycerol 3-phosphate (R00847, EC 2.7.1.30). Catalysed by glycerol kinase: glpK (KFS84_19145).
- sn-Glycerol 3-phosphate <=> Glycerone phosphate. sn-Glycerol 3-phosphate + FAD <=> Glycerone phosphate + FADH2 (R00848, EC 1.1.5.3). Catalysed by glycerol-3-phosphate dehydrogenase: glpD (KFS84_19155).
- 1,2-Diacyl-sn-glycerol <=> Phosphatidate. ATP + 1,2-Diacyl-sn-glycerol <=> ADP + Phosphatidate (R02240, EC 2.7.1.107). Catalysed by diacylglycerol kinase (ATP): KFS84_16600.
- N-Acetyl-D-glucosamine 6-phosphate <=> D-Glucosamine 6-phosphate. N-Acetyl-D-glucosamine 6-phosphate + H2O <=> D-Glucosamine 6-phosphate + Acetate (R02059, EC 3.5.1.25). Catalysed by N-acetylglucosamine-6-phosphate deacetylase: nagA (KFS84_04105).
- Pectate <=> D-Galacturonate. Pectate + H2O <=> D-Galacturonate + Pectate (R01982, EC 3.2.1.15). Catalysed by polygalacturonase: KFS84_03870.
- CDP-diacylglycerol <=> Phosphatidylglycerophosphate. CDP-diacylglycerol + sn-Glycerol 3-phosphate <=> CMP + Phosphatidylglycerophosphate (R01801, EC 2.7.8.5). Catalysed by CDP-diacylglycerol---glycerol-3-phosphate 3-phosphatidyltransferase: pgsA (KFS84_12290).
- Cardiolipin <=> Phosphatidylglycerol. 2 Phosphatidylglycerol <=> Cardiolipin + Glycerol (R07390, EC 2.7.8.-). Catalysed by cardiolipin synthase A/B: cls (KFS84_00070).
- D-Glucose 6-phosphate <=> D-Fructose 6-phosphate (R00771, EC 5.3.1.9). Catalysed by glucose-6-phosphate isomerase: pgi.
- Glutathione <=> Cys-Gly. Glutathione + H2O <=> Cys-Gly + L-Glutamate (R00494, EC 3.4.19.13). Catalysed by gamma-glutamyltranspeptidase / glutathione hydrolase: ggt (KFS84_07720).
- Cys-Gly <=> Glycine + L-Cysteine. Cys-Gly + H2O <=> L-Cysteine + Glycine (R00899, EC 3.4.11.1). Catalysed by leucyl aminopeptidase: KFS84_17315, KFS84_19100.
- Glutathione <=> (5-L-Glutamyl)-L-amino acid. Glutathione + L-Amino acid <=> Cys-Gly + (5-L-Glutamyl)-L-amino acid (R01262, EC 2.3.2.2). Catalysed by gamma-glutamyltranspeptidase / glutathione hydrolase: ggt.
- Glutathione <=> R-S-Glutathione. RX + Glutathione <=> Halide + R-S-Glutathione (R03522, EC 2.5.1.18). Catalysed by glutathione S-transferase: KFS84_05170, KFS84_08665, KFS84_10520, KFS84_10715, KFS84_14175, KFS84_14285, KFS84_15150, KFS84_16430.
- R-S-Glutathione <=> R-S-Cysteinylglycine. R-S-Glutathione + H2O <=> R-S-Cysteinylglycine + L-Glutamate (R03916, EC 2.3.2.2). Catalysed by gamma-glutamyltranspeptidase / glutathione hydrolase: ggt.
- R-S-Cysteinylglycine <=> S-Substituted L-cysteine. R-S-Cysteinylglycine + H2O <=> S-Substituted L-cysteine + Glycine (R04951, EC 3.4.11.1). Catalysed by leucyl aminopeptidase: KFS84_17315, KFS84_19100.
- Glutathione disulfide <=> Glutathione. 2 Glutathione + NADP+ <=> Glutathione disulfide + NADPH + H+ (R00115, EC 1.8.1.7). Catalysed by glutathione reductase (NADPH): gorA (KFS84_13435).
- Glutathione disulfide <=> Glutathione. Hydrogen peroxide + 2 Glutathione <=> Glutathione disulfide + 2 H2O (R00274, EC 1.11.1.9). Catalysed by glutathione peroxidase: KFS84_10595, KFS84_11240.
- Glutathione disulfide <=> Glutathione. 2 Glutathione + ROOH <=> Glutathione disulfide + H2O + ROH (R12578, EC 1.11.1.27). Catalysed by glutaredoxin/glutathione-dependent peroxiredoxin: KFS84_06040.
- Peptide <=> L-Proline. Peptide + H2O <=> L-Proline + Peptide (R00135, EC 3.4.11.5). Catalysed by proline iminopeptidase: pip (KFS84_16350).
- L-Asparagine <=> L-Aspartate. L-Asparagine + H2O <=> L-Aspartate + Ammonia (R00485, EC 3.5.1.1). Catalysed by L-asparaginase: KFS84_16240.
- L-Asparagine <=> L-Aspartate. ATP + L-Aspartate + L-Glutamine + H2O <=> AMP + Diphosphate + L-Asparagine + L-Glutamate (R00578, EC 6.3.5.4). Catalysed by asparagine synthase (glutamine-hydrolysing): asnB (KFS84_08400).
- ITP <=> IMP. ITP + H2O <=> IMP + Diphosphate (R00720, EC 3.6.1.66). Catalysed by XTP/dITP diphosphohydrolase: rdgB; nucleoside triphosphate diphosphatase: mazG.
- ITP <=> IDP. ATP + IDP <=> ADP + ITP (R00722, EC 2.7.4.6). Catalysed by nucleoside-diphosphate kinase: ndk.
- Ethanol <=> Acetaldehyde. Ethanol + NAD+ <=> Acetaldehyde + NADH + H+ (R00754, EC 1.1.1.1). Catalysed by S-(hydroxymethyl)glutathione dehydrogenase / alcohol dehydrogenase: KFS84_03815; alcohol dehydrogenase, propanol-preferring: adhP.
- ADP-ribose <=> D-Ribose 5-phosphate. ADP-ribose + H2O <=> AMP + D-Ribose 5-phosphate (R01054, EC 3.6.1.-). Catalysed by ADP compounds hydrolase: nudE (KFS84_07110).
- D-Xylose <=> D-Xylonolactone. D-Xylose + NAD+ <=> D-Xylonolactone + NADH + H+ (R01429, EC 1.1.1.175). Catalysed by D-xylose 1-dehydrogenase: KFS84_14335.
- D-Xylose <=> D-Xylulose (R01432, EC 5.3.1.5). Catalysed by xylose isomerase: xylA.
- Deoxycytidine <=> dCMP. dCMP + H2O <=> Deoxycytidine + Orthophosphate (R01664, EC 3.1.3.5, 3.1.3.-). Catalysed by 5'/3'-nucleotidase: surE; pyrimidine 5'-nucleotidase: yjjG.
- Pyridoxal <=> Pyridoxamine. Pyridoxamine + H2O + Oxygen <=> Pyridoxal + Ammonia + Hydrogen peroxide (R01710, EC 1.4.3.5). Catalysed by pyridoxamine 5'-phosphate oxidase: pdxH.
- Pyridoxal <=> Pyridoxine. Pyridoxine + Oxygen <=> Pyridoxal + Hydrogen peroxide (R01711, EC 1.4.3.5). Catalysed by pyridoxamine 5'-phosphate oxidase: pdxH.
- (R)-S-Lactoylglutathione <=> (R)-Lactate. (R)-S-Lactoylglutathione + H2O <=> Glutathione + (R)-Lactate (R01736, EC 3.1.2.6). Catalysed by hydroxyacylglutathione hydrolase: gloB (KFS84_05515).
- O-Acetyl-L-homoserine <=> L-Homoserine. Acetyl-CoA + L-Homoserine <=> CoA + O-Acetyl-L-homoserine (R01776, EC 2.3.1.31). Catalysed by homoserine O-acetyltransferase/O-succinyltransferase: KFS84_07315, KFS84_12595.
- Nicotinamide-beta-riboside <=> Nicotinamide D-ribonucleotide. Nicotinamide D-ribonucleotide + H2O <=> Nicotinamide-beta-riboside + Orthophosphate (R02323, EC 3.1.3.5). Catalysed by 5'/3'-nucleotidase: surE.
- Nicotinamide D-ribonucleotide <=> NAD+. NAD+ + H2O <=> AMP + Nicotinamide D-ribonucleotide (R00103, EC 3.6.1.22, 3.6.1.9). Catalysed by NAD+ diphosphatase: nudC; nucleoside triphosphate diphosphatase: mazG.
- Nicotinamide D-ribonucleotide <=> NAD+. ATP + Nicotinamide D-ribonucleotide <=> Diphosphate + NAD+ (R00137, EC 2.7.7.18). Catalysed by nicotinate-nucleotide adenylyltransferase: nadD.
- Deoxyuridine <=> dUMP. dUMP + H2O <=> Deoxyuridine + Orthophosphate (R02102, EC 3.1.3.5, 3.1.3.-). Catalysed by 5'/3'-nucleotidase: surE; pyrimidine 5'-nucleotidase: yjjG.
- beta-D-Fructose 6-phosphate <=> alpha-D-Glucose 6-phosphate. alpha-D-Glucose 6-phosphate <=> beta-D-Fructose 6-phosphate (R02740, EC 5.3.1.9). Catalysed by glucose-6-phosphate isomerase: pgi.
- (3R)-3-Hydroxyacyl-[acyl-carrier protein] <=> trans-2,3-Dehydroacyl-[acyl-carrier protein]. (3R)-3-Hydroxyacyl-[acyl-carrier protein] <=> trans-2,3-Dehydroacyl-[acyl-carrier protein] + H2O (R10208, EC 4.2.1.59). Catalysed by 3-hydroxyacyl-[acyl-carrier protein] dehydratase / trans-2-decenoyl-[acyl-carrier protein] isomerase: fabA; 3-hydroxyacyl-[acyl-carrier-protein] dehydratase: fabZ.
- UDP-N-acetylmuramoyl-L-alanyl-gamma-D-glutamyl-L-lysine <=> UDPMurNAc(oyl-L-Ala-D-gamma-Glu-L-Lys-D-Ala-D-Ala). ATP + UDP-N-acetylmuramoyl-L-alanyl-gamma-D-glutamyl-L-lysine + D-Alanyl-D-alanine <=> ADP + Orthophosphate + UDPMurNAc(oyl-L-Ala-D-gamma-Glu-L-Lys-D-Ala-D-Ala) (R04573, EC 6.3.2.10). Catalysed by UDP-N-acetylmuramoyl-tripeptide--D-alanyl-D-alanine ligase: murF.
- UDPMurNAc(oyl-L-Ala-D-gamma-Glu-L-Lys-D-Ala-D-Ala) <=> MurAc(oyl-L-Ala-D-gamma-Glu-L-Lys-D-Ala-D-Ala)-diphospho-undecaprenol. UDPMurNAc(oyl-L-Ala-D-gamma-Glu-L-Lys-D-Ala-D-Ala) + di-trans,poly-cis-Undecaprenyl phosphate <=> UMP + MurAc(oyl-L-Ala-D-gamma-Glu-L-Lys-D-Ala-D-Ala)-diphospho-undecaprenol (R05629, EC 2.7.8.13). Catalysed by phospho-N-acetylmuramoyl-pentapeptide-transferase: mraY.
- XTP <=> Xanthosine 5'-phosphate. XTP + H2O <=> Xanthosine 5'-phosphate + Diphosphate (R02720, EC 3.6.1.66). Catalysed by XTP/dITP diphosphohydrolase: rdgB.
- UDP-N-acetylmuramoyl-L-alanine <=> UDP-N-acetylmuramate. ATP + UDP-N-acetylmuramate + L-Alanine <=> ADP + Orthophosphate + UDP-N-acetylmuramoyl-L-alanine (R03193, EC 6.3.2.8). Catalysed by UDP-N-acetylmuramate--alanine ligase: KFS84_16845.
- 3'-AMP <=> Adenosine. 3'-AMP + H2O <=> Adenosine + Orthophosphate (R01562, EC 3.1.3.6). Catalysed by 5'/3'-nucleotidase: surE.
- 3'-UMP <=> Uridine. 3'-UMP + H2O <=> Uridine + Orthophosphate (R01877, EC 3.1.3.6). Catalysed by 5'/3'-nucleotidase: surE.
- Carbamate <=> Carbamoyl phosphate. ATP + Carbamate <=> ADP + Carbamoyl phosphate (R01395, EC 6.3.5.5). Catalysed by carbamoyl-phosphate synthase large subunit: carB; carbamoyl-phosphate synthase small subunit: carA.
- L-Selenocysteine <=> L-Alanine + Hydrogen selenide. L-Selenocysteine + Reduced acceptor <=> Hydrogen selenide + L-Alanine + Acceptor (R03599, EC 4.4.1.16). Catalysed by cysteine desulfurase / selenocysteine lyase: KFS84_13080.
- 3'-CMP <=> Cytidine. 3'-CMP + H2O <=> Cytidine + Orthophosphate (R02370, EC 3.1.3.6). Catalysed by 5'/3'-nucleotidase: surE.
- 3-Hydroxyisovaleryl-CoA <=> 3-Methylcrotonyl-CoA. 3-Hydroxyisovaleryl-CoA <=> 3-Methylcrotonyl-CoA + H2O (R04137, EC 4.2.1.17). Catalysed by 3-hydroxyacyl-CoA dehydrogenase / enoyl-CoA hydratase / 3-hydroxybutyryl-CoA epimerase: KFS84_14130.
- (2S,3S)-3-Hydroxy-2-methylbutanoyl-CoA <=> 2-Methylacetoacetyl-CoA. (2S,3S)-3-Hydroxy-2-methylbutanoyl-CoA + NAD+ <=> 2-Methylacetoacetyl-CoA + NADH + H+ (R04203, EC 1.1.1.35). Catalysed by 3-hydroxyacyl-CoA dehydrogenase / enoyl-CoA hydratase / 3-hydroxybutyryl-CoA epimerase: KFS84_14130.
- (2S,3S)-3-Hydroxy-2-methylbutanoyl-CoA <=> 2-Methylbut-2-enoyl-CoA. (2S,3S)-3-Hydroxy-2-methylbutanoyl-CoA <=> 2-Methylbut-2-enoyl-CoA + H2O (R04204, EC 4.2.1.17). Catalysed by 3-hydroxyacyl-CoA dehydrogenase / enoyl-CoA hydratase / 3-hydroxybutyryl-CoA epimerase: KFS84_14130.
- O-1-Alk-1-enyl-2-acyl-sn-glycero-3-phosphoethanolamine <=> 1-Alkenyl-2-acylglycerol. O-1-Alk-1-enyl-2-acyl-sn-glycero-3-phosphoethanolamine + H2O <=> 1-Alkenyl-2-acylglycerol + Ethanolamine phosphate (R07381, EC 3.1.4.3). Catalysed by phospholipase C: KFS84_15010.
- Selenohomocysteine <=> L-Selenomethionine. Selenohomocysteine + 5-Methyltetrahydropteroyltri-L-glutamate <=> L-Selenomethionine + Tetrahydropteroyltri-L-glutamate (R09365, EC 2.1.1.14). Catalysed by 5-methyltetrahydropteroyltriglutamate--homocysteine methyltransferase: metE.
- L-Selenomethionine <=> Selenomethionyl-tRNA(Met). ATP + L-Selenomethionine + tRNA(Met) <=> AMP + Diphosphate + Selenomethionyl-tRNA(Met) (R04773, EC 6.1.1.10). Catalysed by methionyl-tRNA synthetase: metG (KFS84_13685).
- Guanosine 3'-phosphate <=> Guanosine. Guanosine 3'-phosphate + H2O <=> Guanosine + Orthophosphate (R02148, EC 3.1.3.6). Catalysed by 5'/3'-nucleotidase: surE.
- trans-3-Chloroallyl aldehyde <=> trans-3-Chloro-2-propene-1-ol. trans-3-Chloro-2-propene-1-ol + NAD+ <=> trans-3-Chloroallyl aldehyde + NADH + H+ (R05233, EC 1.1.1.1). Catalysed by S-(hydroxymethyl)glutathione dehydrogenase / alcohol dehydrogenase: KFS84_03815; alcohol dehydrogenase, propanol-preferring: adhP.
- cis-3-Chloroallyl aldehyde <=> cis-3-Chloro-2-propene-1-ol. cis-3-Chloro-2-propene-1-ol + NAD+ <=> cis-3-Chloroallyl aldehyde + NADH + H+ (R05234, EC 1.1.1.1). Catalysed by S-(hydroxymethyl)glutathione dehydrogenase / alcohol dehydrogenase: KFS84_03815; alcohol dehydrogenase, propanol-preferring: adhP.
- Linamarin <=> Acetone cyanohydrin. Linamarin + H2O <=> Acetone cyanohydrin + beta-D-Glucose (R10040, EC 3.2.1.21). Catalysed by beta-glucosidase: KFS84_03410, KFS84_07025, KFS84_10640, KFS84_11655, KFS84_19540.
- (S)-2-Aminobutanoate <=> 2-Oxobutanoate. (S)-2-Aminobutanoate + 2-Oxoglutarate <=> 2-Oxobutanoate + L-Glutamate (R10991, EC 2.6.1.42). Catalysed by branched-chain amino acid aminotransferase: KFS84_16260.
- (S)-2-Aminobutanoate <=> gamma-L-Glutamyl-L-2-aminobutyrate. ATP + L-Glutamate + (S)-2-Aminobutanoate <=> ADP + Orthophosphate + gamma-L-Glutamyl-L-2-aminobutyrate (R10993, EC 6.3.2.2). Catalysed by glutamate---cysteine ligase: KFS84_04205.
- gamma-L-Glutamyl-L-2-aminobutyrate <=> Ophthalmate. ATP + gamma-L-Glutamyl-L-2-aminobutyrate + Glycine <=> ADP + Orthophosphate + Ophthalmate (R10994, EC 6.3.2.3). Catalysed by glutathione synthase: gshB.
- Oxamate <=> Oxalate. Oxamate + H2O <=> Oxalate + Ammonia (R11617, EC 3.5.1.126). Catalysed by oxamate amidohydrolase: KFS84_15710.
- UDP-N-acetyl-alpha-D-muramoyl-L-alanyl-L-glutamate <=> UDP-N-acetylmuramoyl-L-alanyl-D-glutamate. ATP + UDP-N-acetyl-alpha-D-muramoyl-L-alanyl-L-glutamate + H2O <=> AMP + Diphosphate + UDP-N-acetylmuramoyl-L-alanyl-D-glutamate (R12271, EC 5.1.1.23). Catalysed by UDP-N-acetyl-alpha-D-muramoyl-L-alanyl-L-glutamate epimerase: KFS84_12990.
- Daidzin <=> Daidzein. Daidzin + H2O <=> Daidzein + beta-D-Glucose (R13051, EC 3.2.1.21). Catalysed by beta-glucosidase: KFS84_03410, KFS84_07025, KFS84_10640, KFS84_11655, KFS84_19540.
- Acyl-[acyl-carrier protein] + Malonyl-[acyl-carrier protein] <=> 3-Oxoacyl-[acyl-carrier protein] + CO2 + Acyl-carrier protein (R02768, EC 2.3.1.179). Catalysed by 3-oxoacyl-[acyl-carrier-protein] synthase II: fabF.

[Other genes on the map]
- petA (KFS84_08675): ubiquinol-cytochrome c reductase iron-sulfur subunit [K00411; EC 7.1.1.8]
- cydX (KFS84_08065): cytochrome bd-I ubiquinol oxidase subunit X [K00424; EC 7.1.1.7]
- atpB (KFS84_19045): F-type H+-transporting ATPase subunit a [K02108]
- atpE (KFS84_19040): F-type H+-transporting ATPase subunit c [K02110]
- atpA (KFS84_19025): F-type H+/Na+-transporting ATPase subunit alpha [K02111; EC 7.1.2.2, 7.2.2.1]
- atpD (KFS84_19015): F-type H+/Na+-transporting ATPase subunit beta [K02112; EC 7.1.2.2, 7.2.2.1]
- KFS84_19010: F0F1 ATP synthase subunit epsilon [K02114]
- atpG (KFS84_19020): F-type H+-transporting ATPase subunit gamma [K02115]
- ctaD (KFS84_03315): cytochrome c oxidase subunit I [K02274; EC 7.1.1.9]
- coxB (KFS84_03310): cytochrome c oxidase subunit II [K02275; EC 7.1.1.9]
- cyoC (KFS84_14575): cytochrome o ubiquinol oxidase subunit III [K02299]
- cyoD (KFS84_14570): cytochrome o ubiquinol oxidase subunit IV [K02300]
- mtgA (KFS84_07280): peptidoglycan glycosyltransferase [K03814; EC 2.4.99.28]
- mrcB (KFS84_06450): penicillin-binding protein 1B [K05365; EC 2.4.99.28, 3.4.16.4]
- pbpC (KFS84_05990): penicillin-binding protein 1C [K05367; EC 2.4.99.28]
- mrdA (KFS84_03855): penicillin-binding protein 2 [K05515; EC 3.4.16.4]

[Modules complete in this genome]
- Valine/isoleucine biosynthesis, pyruvate => valine / 2-oxobutanoate => isoleucine (M00019)
- Shikimate pathway, phosphoenolpyruvate + erythrose-4P => chorismate (M00022)
- Tryptophan biosynthesis, chorismate => tryptophan (M00023)
- Phenylalanine biosynthesis, chorismate => phenylpyruvate => phenylalanine (M00024)
- Tyrosine biosynthesis, chorismate => HPP => tyrosine (M00025)
- Riboflavin biosynthesis, plants and bacteria, GTP => riboflavin/FMN/FAD (M00125)
- Histidine biosynthesis, PRPP => histidine (M00026)
- Ornithine biosynthesis, glutamate => ornithine (M00028)
- De novo purine biosynthesis, PRPP + glutamine => IMP (M00048)
- Adenine ribonucleotide biosynthesis, IMP => ADP,ATP (M00049)
- Methionine salvage pathway (M00034)
- Leucine degradation, leucine => acetoacetate + acetyl-CoA (M00036)
- CMP-KDO biosynthesis, ribulose-5P => CMP-KDO (M00063)
- Histidine degradation, histidine => N-formiminoglutamate => glutamate (M00045)
- NADH:quinone oxidoreductase, prokaryotes (M00144)
- Succinate dehydrogenase, prokaryotes (M00149)
- Citrate cycle, first carbon oxidation, oxaloacetate => 2-oxoglutarate (M00010)
- Citrate cycle, second carbon oxidation, 2-oxoglutarate => oxaloacetate (M00011)
- Glyoxylate cycle (M00012)
- Glycolysis, core module involving three-carbon compounds (M00002)
- Pentose phosphate pathway, oxidative phase, glucose-6P => ribulose-5P (M00006)
- Glycolysis (Embden-Meyerhof pathway), glucose => pyruvate (M00001)
- Glutathione biosynthesis, glutamate => glutathione (M00118)
- Pentose phosphate pathway, non-oxidative phase, fructose-6P => ribose-5P (M00007)
- Entner-Doudoroff pathway, glucose-6P => glyceraldehyde-3P + pyruvate (M00008)
- Proline biosynthesis, glutamate => proline (M00015)
- Lysine biosynthesis, succinyl-DAP pathway, aspartate => lysine (M00016)
- Coenzyme A biosynthesis, pantothenate => CoA (M00120)
- Heme biosynthesis, plants and bacteria, glutamate => heme (M00121)
- Biotin biosynthesis, pimeloyl-ACP/CoA => biotin (M00123)
- C5 isoprenoid biosynthesis, non-mevalonate pathway (M00096)
- Assimilatory sulfate reduction, sulfate => H2S (M00176)
- Cytochrome bc1 complex respiratory unit (M00151)
- Cytochrome c oxidase, prokaryotes (M00155)
- UDP-Glc biosynthesis, Glc => UDP-Glc (M00549)
- Galactonate degradation, De Ley-Doudoroff pathway, galactonate => glycerate-3P (M00552)
- Glycine cleavage system (M00621)
- Cytochrome o ubiquinol oxidase (M00417)
- Assimilatory nitrate reduction, nitrate => ammonia (M00531)
- Isoleucine biosynthesis, threonine => 2-oxobutanoate => isoleucine (M00570)
- F-type ATPase, prokaryotes and chloroplasts (M00157)
- Leucine biosynthesis, 2-oxoisovalerate => 2-oxoisocaproate (M00432)
- Fatty acid biosynthesis, elongation (M00083)
- Pyruvate oxidation, pyruvate => acetyl-CoA (M00307)
- beta-Oxidation (M00087)
- Phosphatidylethanolamine (PE) biosynthesis, PA => PS => PE (M00093)
- dTDP-L-Rha biosynthesis, Glc-1P => dTDP-L-Rha (M00793)
- Arginine biosynthesis, glutamate => acetylcitrulline => arginine (M00845)
- Lipoic acid biosynthesis, plants and bacteria, octanoyl-ACP => dihydrolipoyl-E2/H (M00881)
- Pyrimidine deoxyribonucleotide biosynthesis, UDP => dTTP (M00938)
- Proline degradation, proline => glutamate (M00970)
- UDP-GlcNAc biosynthesis, prokaryotes, Fru-6P => UDP-GlcNAc (M00909)
- UDP-MurNAc biosynthesis, Fru-6P => UDP-MurNAc (M00995)
- PreQ1 biosynthesis, GTP => 7-Aminomethyl-7-deazaguanine (M00988)
- UDP-GlcA/GalA biosynthesis, UDP-Glc => UDP-GlcA => UDP-GalA (M00999)
- Methylcitrate cycle (M00982)
